One subsystem of Latilactobacillus_curvatus_ELA214117_testmultiplegenomes (TheMEMOLab/SalmonMicrobialGenomeAtlas_SMGA), a genome-scale metabolic model of Latilactobacillus curvatus: 6 reactions and 7 genes.
The model file names no subsystems; reactions are grouped by the subsystem or pathway that their identifiers have in BiGG, VMH, KEGG or MetaCyc, so a group may be only a fragment of its pathway.

- NAD+ + L-Malate -> Pyruvate + CO2 + NADH in the cytosol. S malate NAD plus oxidoreductase decarboxylating (EC 1.1.1.38, 1.1.1.39), encoded by Latilactobacillus_curvatus_ELA214117__testmultiplegenomes.RAST.CDS.1611.
- Phosphate + H+ + O2 + Pyruvate -> Hydrogen peroxide + CO2 + Acetyl phosphate in the cytosol. Pyruvate oxygen 2 oxidoreductase phosphorylating (EC 1.2.3.3), encoded by Latilactobacillus_curvatus_ELA214117__testmultiplegenomes.RAST.CDS.262 or Latilactobacillus_curvatus_ELA214117__testmultiplegenomes.RAST.CDS.1606.
- H2O + Acetyl phosphate -> Phosphate + H+ + Acetate in the cytosol. Acetyl phosphate phosphohydrolase (EC 3.6.1.7), encoded by Latilactobacillus_curvatus_ELA214117__testmultiplegenomes.RAST.CDS.482.
- Pyruvate + CoA -> Acetyl-CoA + Formate in the cytosol. Acetyl CoA formate C acetyltransferase (EC 2.3.1.54), encoded by Latilactobacillus_curvatus_ELA214117__testmultiplegenomes.RAST.CDS.729.
- NAD+ + D-Lactate <-> H+ + Pyruvate + NADH in the cytosol. Lactate NAD plus oxidoreductase (EC 1.1.1.28), encoded by Latilactobacillus_curvatus_ELA214117__testmultiplegenomes.RAST.CDS.1682.
- lgt_S <-> Reduced glutathione + Methylglyoxal in the cytosol. S Lactoylglutathione methylglyoxal lyase isomerizing (EC 4.4.1.5), encoded by Latilactobacillus_curvatus_ELA214117__testmultiplegenomes.RAST.CDS.113.

Genes: Latilactobacillus_curvatus_ELA214117__testmultiplegenomes.RAST.CDS.262, Latilactobacillus_curvatus_ELA214117__testmultiplegenomes.RAST.CDS.1606, Latilactobacillus_curvatus_ELA214117__testmultiplegenomes.RAST.CDS.729, Latilactobacillus_curvatus_ELA214117__testmultiplegenomes.RAST.CDS.1611, Latilactobacillus_curvatus_ELA214117__testmultiplegenomes.RAST.CDS.482, Latilactobacillus_curvatus_ELA214117__testmultiplegenomes.RAST.CDS.1682, Latilactobacillus_curvatus_ELA214117__testmultiplegenomes.RAST.CDS.113

Subsystem: Pyruvate metabolism